# Metabolic pathways - Svornostia abyssi (part 7 of 7)
KEGG pathway pbaj01100
Organism: Svornostia abyssi (Prokaryotes > Bacteria > Actinomycetota > Svornostia)
Projected from a reference pathway through KEGG orthologs, so not all of it need apply to this organism.

Further reactions
  sn-Glycerol 3-phosphate <=> Glycerone phosphate. sn-Glycerol 3-phosphate + NAD+ <=> Glycerone phosphate + NADH + H+ (R00842, EC 1.1.1.94). Catalysed by glycerol-3-phosphate dehydrogenase (NAD(P)+): LRS13_01400, LRS13_22010.
  sn-Glycerol 3-phosphate <=> Glycerone phosphate. sn-Glycerol 3-phosphate + NADP+ <=> Glycerone phosphate + NADPH + H+ (R00844, EC 1.1.1.94). Catalysed by glycerol-3-phosphate dehydrogenase (NAD(P)+): LRS13_01400, LRS13_22010.
  sn-Glycerol 3-phosphate <=> Glycerol. ATP + Glycerol <=> ADP + sn-Glycerol 3-phosphate (R00847, EC 2.7.1.30). Catalysed by glycerol kinase: glpK (LRS13_23425).
  sn-Glycerol 3-phosphate <=> Glycerone phosphate. sn-Glycerol 3-phosphate + FAD <=> Glycerone phosphate + FADH2 (R00848, EC 1.1.5.3). Catalysed by glycerol-3-phosphate dehydrogenase: LRS13_14945, LRS13_18630.
  Acylglycerone phosphate <=> O-Alkylglycerone phosphate. Acylglycerone phosphate + Long-chain alcohol <=> O-Alkylglycerone phosphate + Long-chain acid anion (R04311, EC 2.5.1.26). Catalysed by alkyldihydroxyacetonephosphate synthase: LRS13_01690, LRS13_18635.
  1,2-Diacyl-sn-glycerol <=> Phosphatidate. ATP + 1,2-Diacyl-sn-glycerol <=> ADP + Phosphatidate (R02240, EC 2.7.1.107). Catalysed by diacylglycerol kinase (ATP): LRS13_02780.
  Phytic acid <=> D-myo-Inositol 1,2,4,5,6-pentakisphosphate. Phytic acid + H2O <=> D-myo-Inositol 1,2,4,5,6-pentakisphosphate + Orthophosphate (R03371, EC 3.1.3.8). Catalysed by 3-phytase: LRS13_11065.
  Ethanolamine <=> Acetaldehyde. Ethanolamine <=> Acetaldehyde + Ammonia (R00749, EC 4.3.1.7). Catalysed by ethanolamine ammonia-lyase large subunit: LRS13_14055; ethanolamine ammonia-lyase small subunit: eutC (LRS13_14060).
  CDP-diacylglycerol <=> Phosphatidylglycerophosphate. CDP-diacylglycerol + sn-Glycerol 3-phosphate <=> CMP + Phosphatidylglycerophosphate (R01801, EC 2.7.8.5). Catalysed by CDP-diacylglycerol---glycerol-3-phosphate 3-phosphatidyltransferase: LRS13_16850, pgsA (LRS13_24575).
  Cardiolipin <=> Phosphatidylglycerol. 2 Phosphatidylglycerol <=> Cardiolipin + Glycerol (R07390, EC 2.7.8.-). Catalysed by cardiolipin synthase A/B: LRS13_02785.
  D-Glucose 6-phosphate <=> D-Glucose. ATP + D-Glucose <=> ADP + D-Glucose 6-phosphate (R00299, EC 2.7.1.2). Catalysed by glucokinase: LRS13_06060, LRS13_11365.
  D-Glucose 6-phosphate <=> D-Fructose 6-phosphate (R00771, EC 5.3.1.9). Catalysed by glucose-6-phosphate isomerase: pgi; glucose/mannose-6-phosphate isomerase: LRS13_12160.
  D-Glucose 6-phosphate <=> 1D-myo-Inositol 3-phosphate (R07324, EC 5.5.1.4). Catalysed by myo-inositol-1-phosphate synthase: LRS13_05310.
  Cys-Gly <=> Glycine + L-Cysteine. Cys-Gly + H2O <=> L-Cysteine + Glycine (R00899, EC 3.4.11.1). Catalysed by leucyl aminopeptidase: LRS13_11745.
  Glutathione <=> R-S-Glutathione. RX + Glutathione <=> Halide + R-S-Glutathione (R03522, EC 2.5.1.18). Catalysed by glutathione S-transferase: LRS13_17805, LRS13_22485.
  R-S-Cysteinylglycine <=> S-Substituted L-cysteine. R-S-Cysteinylglycine + H2O <=> S-Substituted L-cysteine + Glycine (R04951, EC 3.4.11.1). Catalysed by leucyl aminopeptidase: LRS13_11745.
  L-Fuculose 1-phosphate <=> Glycerone phosphate. L-Fuculose 1-phosphate <=> Glycerone phosphate + (S)-Lactaldehyde (R02262, EC 4.1.2.17). Catalysed by L-fuculose-phosphate aldolase: LRS13_15390.
  Nitroalkane <=> Nitrite. Ethylnitronate + Oxygen + Reduced FMN <=> Acetaldehyde + Nitrite + FMN + H2O (R00025, EC 1.13.12.16). Catalysed by nitronate monooxygenase: LRS13_11295.
  L-Asparagine <=> L-Aspartate. ATP + L-Aspartate + L-Glutamine + H2O <=> AMP + Diphosphate + L-Asparagine + L-Glutamate (R00578, EC 6.3.5.4). Catalysed by asparagine synthase (glutamine-hydrolysing): asnB (LRS13_20950).
  ITP <=> IMP. ITP + H2O <=> IMP + Diphosphate (R00720, EC 3.6.1.66, 3.6.1.8). Catalysed by nucleoside triphosphate diphosphatase: LRS13_10165.
  ITP <=> IDP. ATP + IDP <=> ADP + ITP (R00722, EC 2.7.4.6). Catalysed by nucleoside-diphosphate kinase: ndk.
  Ethanol <=> Acetaldehyde. Ethanol + NADP+ <=> Acetaldehyde + NADPH + H+ (R00746, EC 1.1.1.2). Catalysed by alcohol dehydrogenase (NADP+): LRS13_04825.
  Ethanol <=> Acetaldehyde. Ethanol + NAD+ <=> Acetaldehyde + NADH + H+ (R00754, EC 1.1.1.1). Catalysed by S-(hydroxymethyl)glutathione dehydrogenase / alcohol dehydrogenase: LRS13_11275; alcohol dehydrogenase, propanol-preferring: LRS13_15520.
  Dolichyl phosphate D-mannose <=> GDP-mannose + Dolichyl phosphate. GDP-mannose + Dolichyl phosphate <=> GDP + Dolichyl phosphate D-mannose (R01009, EC 2.4.1.83). Catalysed by dolichol-phosphate mannosyltransferase: LRS13_08445.
  ADP-ribose <=> D-Ribose 5-phosphate. ADP-ribose + H2O <=> AMP + D-Ribose 5-phosphate (R01054, EC 3.6.1.13, 3.6.1.-). Catalysed by ADP-ribose diphosphatase: LRS13_18230.
  O-Acetyl-L-homoserine <=> L-Homocysteine. O-Acetyl-L-homoserine + Hydrogen sulfide <=> L-Homocysteine + Acetate (R01287, EC 2.5.1.49). Catalysed by O-acetylhomoserine (thiol)-lyase: LRS13_08135.
  5-Methylcytosine <=> Thymine. 5-Methylcytosine + H2O <=> Thymine + Ammonia (R01411, EC 3.5.4.1). Catalysed by cytosine/creatinine deaminase: LRS13_19350, LRS13_19465.
  Cob(I)alamin <=> Cobamide coenzyme. ATP + Cob(I)alamin <=> Triphosphate + Cobamide coenzyme (R01492, EC 2.5.1.17). Catalysed by cob(I)alamin adenosyltransferase: LRS13_14865; cob(I)alamin adenosyltransferase: cobO.
  Deoxycytidine <=> dCMP. dCMP + H2O <=> Deoxycytidine + Orthophosphate (R01664, EC 3.1.3.5). Catalysed by 5'/3'-nucleotidase: surE; 5'-nucleotidase / UDP-sugar diphosphatase: LRS13_16105.
  (R)-S-Lactoylglutathione <=> (R)-Lactate. (R)-S-Lactoylglutathione + H2O <=> Glutathione + (R)-Lactate (R01736, EC 3.1.2.6). Catalysed by hydroxyacylglutathione hydrolase: LRS13_11280, LRS13_18560.
  O-Acetyl-L-homoserine <=> L-Homoserine. Acetyl-CoA + L-Homoserine <=> CoA + O-Acetyl-L-homoserine (R01776, EC 2.3.1.31). Catalysed by homoserine O-acetyltransferase/O-succinyltransferase: LRS13_08140.
  O-Acetyl-L-homoserine <=> L-Homocysteine. O-Acetyl-L-homoserine + Thiosulfate + Thioredoxin + H+ <=> L-Homocysteine + Sulfite + Thioredoxin disulfide + Acetate (R02026). Catalysed by O-acetylhomoserine (thiol)-lyase: LRS13_08135.
  Imidazole-4-acetaldehyde <=> Imidazole-4-acetate. Imidazole-4-acetaldehyde + NAD+ + H2O <=> Imidazole-4-acetate + NADH + H+ (R04065, EC 1.2.1.3). Catalysed by aldehyde dehydrogenase (NAD+): LRS13_14500.
  N-Methylhistamine <=> Methylimidazole acetaldehyde. N-Methylhistamine + H2O + Oxygen <=> Methylimidazole acetaldehyde + Ammonia + Hydrogen peroxide (R04674, EC 1.4.3.4). Catalysed by monoamine oxidase: LRS13_15485.
  Mannitol <=> D-Mannitol 1-phosphate. D-Mannitol 1-phosphate + H2O <=> Mannitol + Orthophosphate (R02167, EC 3.1.3.22). Catalysed by mannitol-1-/sugar-/sorbitol-6-phosphatase: LRS13_25125.
  Nicotinamide-beta-riboside <=> Nicotinamide. Nicotinamide-beta-riboside + Orthophosphate <=> Nicotinamide + alpha-D-Ribose 1-phosphate (R02294, EC 2.4.2.1). Catalysed by purine-nucleoside phosphorylase: LRS13_22560.
  Nicotinamide-beta-riboside <=> Nicotinamide D-ribonucleotide. Nicotinamide D-ribonucleotide + H2O <=> Nicotinamide-beta-riboside + Orthophosphate (R02323, EC 3.1.3.5). Catalysed by 5'/3'-nucleotidase: surE; 5'-nucleotidase / UDP-sugar diphosphatase: LRS13_16105.
  Nicotinamide D-ribonucleotide <=> NAD+. NAD+ + H2O <=> AMP + Nicotinamide D-ribonucleotide (R00103, EC 3.6.1.9). Catalysed by nucleoside triphosphate diphosphatase: LRS13_10165.
  Nicotinamide D-ribonucleotide <=> NAD+. ATP + Nicotinamide D-ribonucleotide <=> Diphosphate + NAD+ (R00137, EC 2.7.7.18). Catalysed by nicotinate-nucleotide adenylyltransferase: nadD.
  Deoxyuridine <=> dUMP. dUMP + H2O <=> Deoxyuridine + Orthophosphate (R02102, EC 3.1.3.5). Catalysed by 5'/3'-nucleotidase: surE; 5'-nucleotidase / UDP-sugar diphosphatase: LRS13_16105.
  Deoxyuridine <=> Uracil. Deoxyuridine + Orthophosphate <=> Uracil + 2-Deoxy-D-ribose 1-phosphate (R02484, EC 2.4.2.1). Catalysed by purine-nucleoside phosphorylase: LRS13_22560.
  (R)-S-Lactoylglutathione <=> Methylglyoxal. (R)-S-Lactoylglutathione <=> Glutathione + Methylglyoxal (R02530, EC 4.4.1.5). Catalysed by lactoylglutathione lyase: LRS13_07165.
  beta-D-Fructose 6-phosphate <=> alpha-D-Glucose 6-phosphate. alpha-D-Glucose 6-phosphate <=> beta-D-Fructose 6-phosphate (R02740, EC 5.3.1.9). Catalysed by glucose-6-phosphate isomerase: pgi; glucose/mannose-6-phosphate isomerase: LRS13_12160.
  2-Deoxy-D-ribose 1-phosphate <=> 2-Deoxy-D-ribose 5-phosphate (R02749, EC 5.4.2.7). Catalysed by phosphopentomutase: LRS13_18195.
  3-Oxoacyl-[acyl-carrier protein] <=> (3R)-3-Hydroxyacyl-[acyl-carrier protein]. (3R)-3-Hydroxyacyl-[acyl-carrier protein] + NADP+ <=> 3-Oxoacyl-[acyl-carrier protein] + NADPH + H+ (R02767, EC 1.1.1.100). Catalysed by 3-oxoacyl-[acyl-carrier protein] reductase: LRS13_00510, LRS13_05885, LRS13_05940, LRS13_06405, LRS13_07380, LRS13_23400, LRS13_24495.
  UDP-N-acetylmuramoyl-L-alanine <=> UDP-N-acetylmuramoyl-L-alanyl-D-glutamate. ATP + UDP-N-acetylmuramoyl-L-alanine + D-Glutamate <=> ADP + Orthophosphate + UDP-N-acetylmuramoyl-L-alanyl-D-glutamate (R02783, EC 6.3.2.9). Catalysed by UDP-N-acetylmuramoylalanine--D-glutamate ligase: murD (LRS13_15075).
  UDP-N-acetylmuramoyl-L-alanyl-gamma-D-glutamyl-L-lysine <=> UDPMurNAc(oyl-L-Ala-D-gamma-Glu-L-Lys-D-Ala-D-Ala). ATP + UDP-N-acetylmuramoyl-L-alanyl-gamma-D-glutamyl-L-lysine + D-Alanyl-D-alanine <=> ADP + Orthophosphate + UDPMurNAc(oyl-L-Ala-D-gamma-Glu-L-Lys-D-Ala-D-Ala) (R04573, EC 6.3.2.10). Catalysed by UDP-N-acetylmuramoyl-tripeptide--D-alanyl-D-alanine ligase: murF.
  UDPMurNAc(oyl-L-Ala-D-gamma-Glu-L-Lys-D-Ala-D-Ala) <=> MurAc(oyl-L-Ala-D-gamma-Glu-L-Lys-D-Ala-D-Ala)-diphospho-undecaprenol. UDPMurNAc(oyl-L-Ala-D-gamma-Glu-L-Lys-D-Ala-D-Ala) + di-trans,poly-cis-Undecaprenyl phosphate <=> UMP + MurAc(oyl-L-Ala-D-gamma-Glu-L-Lys-D-Ala-D-Ala)-diphospho-undecaprenol (R05629, EC 2.7.8.13). Catalysed by phospho-N-acetylmuramoyl-pentapeptide-transferase: mraY.
  MurAc(oyl-L-Ala-D-gamma-Glu-L-Lys-D-Ala-D-Ala)-diphospho-undecaprenol <=> Undecaprenyl-diphospho-N-acetylmuramoyl-(N-acetylglucosamine)-L-alanyl-gamma-D-glutamyl-L-lysyl-D-alanyl-D-alanine. MurAc(oyl-L-Ala-D-gamma-Glu-L-Lys-D-Ala-D-Ala)-diphospho-undecaprenol + UDP-N-acetyl-alpha-D-glucosamine <=> Undecaprenyl-diphospho-N-acetylmuramoyl-(N-acetylglucosamine)-L-alanyl-gamma-D-glutamyl-L-lysyl-D-alanyl-D-alanine + UDP (R05662, EC 2.4.1.227). Catalysed by UDP-N-acetylglucosamine--N-acetylmuramyl-(pentapeptide) pyrophosphoryl-undecaprenol N-acetylglucosamine transferase: LRS13_15085.
  Undecaprenyl-diphospho-N-acetylmuramoyl-(N-acetylglucosamine)-L-alanyl-gamma-D-glutamyl-L-lysyl-D-alanyl-D-alanine <=> Undecaprenyl-diphospho-N-acetylmuramoyl-(N-acetylglucosamine)-L-alanyl-D-isoglutaminyl-L-lysyl-D-alanyl-D-alanine. ATP + Undecaprenyl-diphospho-N-acetylmuramoyl-(N-acetylglucosamine)-L-alanyl-gamma-D-glutamyl-L-lysyl-D-alanyl-D-alanine + Ammonia <=> ADP + Orthophosphate + Undecaprenyl-diphospho-N-acetylmuramoyl-(N-acetylglucosamine)-L-alanyl-D-isoglutaminyl-L-lysyl-D-alanyl-D-alanine (R05030, EC 6.3.5.13). Catalysed by lipid II isoglutaminyl synthase (glutamine-hydrolysing): LRS13_17275; lipid II isoglutaminyl synthase (glutamine-hydrolysing): LRS13_17265.
  5-Hydroxyindoleacetaldehyde <=> Serotonin. Serotonin + H2O + Oxygen <=> 5-Hydroxyindoleacetaldehyde + Ammonia + Hydrogen peroxide (R02908, EC 1.4.3.4). Catalysed by monoamine oxidase: LRS13_15485.
  Pantetheine <=> Pantetheine 4'-phosphate. ATP + Pantetheine <=> ADP + Pantetheine 4'-phosphate (R02971, EC 2.7.1.33). Catalysed by type III pantothenate kinase: LRS13_22480.
  Vinylacetyl-CoA <=> Crotonoyl-CoA (R03031, EC 5.3.3.3). Catalysed by 4-hydroxybutyryl-CoA dehydratase / vinylacetyl-CoA-Delta-isomerase: LRS13_24990.
  4-Trimethylammoniobutanal <=> 4-Trimethylammoniobutanoate. 4-Trimethylammoniobutanal + NAD+ + H2O <=> 4-Trimethylammoniobutanoate + NADH + H+ (R03283, EC 1.2.1.3). Catalysed by aldehyde dehydrogenase (NAD+): LRS13_14500.
  2',3'-Cyclic AMP <=> 3'-AMP. 2',3'-Cyclic AMP + H2O <=> 3'-AMP (R03537, EC 3.1.4.16). Catalysed by 2',3'-cyclic-nucleotide 2'-phosphodiesterase: LRS13_03785.
  3'-AMP <=> Adenosine. 3'-AMP + H2O <=> Adenosine + Orthophosphate (R01562, EC 3.1.3.6). Catalysed by 5'/3'-nucleotidase: surE.
  2',3'-Cyclic UMP <=> 3'-UMP. 2',3'-Cyclic UMP + H2O <=> 3'-UMP (R03538, EC 3.1.4.16). Catalysed by 2',3'-cyclic-nucleotide 2'-phosphodiesterase: LRS13_03785.
  3'-UMP <=> Uridine. 3'-UMP + H2O <=> Uridine + Orthophosphate (R01877, EC 3.1.3.6). Catalysed by 5'/3'-nucleotidase: surE.
  Carbamate <=> Carbamoyl phosphate. ATP + Carbamate <=> ADP + Carbamoyl phosphate (R01395, EC 6.3.5.5). Catalysed by carbamoyl-phosphate synthase small subunit: carA.
  D-Allose 6-phosphate <=> D-Allulose 6-phosphate (R09030, EC 5.3.1.6). Catalysed by ribose 5-phosphate isomerase B: LRS13_11360, LRS13_17955.
  L-Selenocysteine <=> L-Alanine + Hydrogen selenide. L-Selenocysteine + Reduced acceptor <=> Hydrogen selenide + L-Alanine + Acceptor (R03599, EC 4.4.1.16). Catalysed by cysteine desulfurase / selenocysteine lyase: LRS13_11050, LRS13_16100.
  Aminoacetone <=> Methylglyoxal. Aminoacetone + H2O + Oxygen <=> Methylglyoxal + Ammonia + Hydrogen peroxide (R02529, EC 1.4.3.4). Catalysed by monoamine oxidase: LRS13_15485.
  Phylloquinone <=> Phylloquinol. Phylloquinone + NADH + H+ <=> Phylloquinol + NAD+ (R03816, EC 1.6.5.2). Catalysed by NAD(P)H dehydrogenase (quinone): LRS13_00185.
  Glutaminyl-tRNA <=> L-Glutamyl-tRNA(Gln). Glutaminyl-tRNA + L-Glutamate + Orthophosphate + ADP <=> L-Glutamyl-tRNA(Gln) + L-Glutamine + ATP + H2O (R03905, EC 6.3.5.7). Catalysed by aspartyl-tRNA(Asn)/glutamyl-tRNA(Gln) amidotransferase subunit A: LRS13_10960, LRS13_12420, LRS13_16095, gatA (LRS13_16305), LRS13_19470; aspartyl-tRNA(Asn)/glutamyl-tRNA(Gln) amidotransferase subunit B: gatB (LRS13_16310); aspartyl-tRNA(Asn)/glutamyl-tRNA(Gln) amidotransferase subunit C: gatC (LRS13_16300).
  2',3'-Cyclic CMP <=> 3'-CMP. 2',3'-Cyclic CMP + H2O <=> 3'-CMP (R03929, EC 3.1.4.16). Catalysed by 2',3'-cyclic-nucleotide 2'-phosphodiesterase: LRS13_03785.
  3'-CMP <=> Cytidine. 3'-CMP + H2O <=> Cytidine + Orthophosphate (R02370, EC 3.1.3.6). Catalysed by 5'/3'-nucleotidase: surE.
  3-Hydroxyisovaleryl-CoA <=> 3-Methylcrotonyl-CoA. 3-Hydroxyisovaleryl-CoA <=> 3-Methylcrotonyl-CoA + H2O (R04137, EC 4.2.1.17). Catalysed by enoyl-CoA hydratase: LRS13_24330; 3-hydroxyacyl-CoA dehydrogenase / enoyl-CoA hydratase / 3-hydroxybutyryl-CoA epimerase: LRS13_00380, LRS13_03310.
  (2S,3S)-3-Hydroxy-2-methylbutanoyl-CoA <=> 2-Methylacetoacetyl-CoA. (2S,3S)-3-Hydroxy-2-methylbutanoyl-CoA + NAD+ <=> 2-Methylacetoacetyl-CoA + NADH + H+ (R04203, EC 1.1.1.35). Catalysed by 3-hydroxyacyl-CoA dehydrogenase / enoyl-CoA hydratase / 3-hydroxybutyryl-CoA epimerase: LRS13_00380, LRS13_03310.
  (2S,3S)-3-Hydroxy-2-methylbutanoyl-CoA <=> 2-Methylbut-2-enoyl-CoA. (2S,3S)-3-Hydroxy-2-methylbutanoyl-CoA <=> 2-Methylbut-2-enoyl-CoA + H2O (R04204, EC 4.2.1.17). Catalysed by enoyl-CoA hydratase: LRS13_24330; 3-hydroxyacyl-CoA dehydrogenase / enoyl-CoA hydratase / 3-hydroxybutyryl-CoA epimerase: LRS13_00380, LRS13_03310.
  2-Methylbut-2-enoyl-CoA <=> (S)-2-Methylbutanoyl-CoA. (S)-2-Methylbutanoyl-CoA + Acceptor <=> 2-Methylbut-2-enoyl-CoA + Reduced acceptor (R03172, EC 1.3.8.5, 1.3.8.7). Catalysed by acyl-CoA dehydrogenase: LRS13_01720, LRS13_01755, LRS13_14670, LRS13_22620, LRS13_23395, LRS13_24520; short-chain 2-methylacyl-CoA dehydrogenase: LRS13_11735.
  4-Hydroxyphenylethanol <=> 4-Hydroxyphenylacetaldehyde. 4-Hydroxyphenylethanol + NAD+ <=> 4-Hydroxyphenylacetaldehyde + NADH + H+ (R04304, EC 1.1.1.90). Catalysed by aryl-alcohol dehydrogenase: LRS13_23725.
  Phenylpropanoate <=> cis-3-(Carboxy-ethyl)-3,5-cyclo-hexadiene-1,2-diol. Phenylpropanoate + Oxygen + NADH + H+ <=> cis-3-(Carboxy-ethyl)-3,5-cyclo-hexadiene-1,2-diol + NAD+ (R06782, EC 1.14.12.19). Catalysed by 3-phenylpropionate/trans-cinnamate dioxygenase ferredoxin reductase component: LRS13_06445, LRS13_18995; 3-phenylpropionate/trans-cinnamate dioxygenase ferredoxin component: LRS13_11085, LRS13_25075.
  5-Hydroxyindoleacetaldehyde <=> 5-Hydroxyindoleacetate. 5-Hydroxyindoleacetaldehyde + NAD+ + H2O <=> 5-Hydroxyindoleacetate + H+ + NADH (R04903, EC 1.2.1.3). Catalysed by aldehyde dehydrogenase (NAD+): LRS13_14500.
  5-Hydroxykynurenamine <=> 4,6-Dihydroxyquinoline. 5-Hydroxykynurenamine + H2O + Oxygen <=> 4,6-Dihydroxyquinoline + Ammonia + Hydrogen peroxide + H2O (R04908, EC 1.4.3.4). Catalysed by monoamine oxidase: LRS13_15485.
  Se-Methyl-L-selenocysteine <=> Methaneselenol. Se-Methyl-L-selenocysteine + H2O <=> Pyruvate + Ammonia + Methaneselenol (R09366, EC 4.4.1.1). Catalysed by cystathionine gamma-lyase: LRS13_22425.
  Selenohomocysteine <=> L-Selenomethionine. Selenohomocysteine + 5-Methyltetrahydropteroyltri-L-glutamate <=> L-Selenomethionine + Tetrahydropteroyltri-L-glutamate (R09365, EC 2.1.1.13). Catalysed by 5-methyltetrahydrofolate--homocysteine methyltransferase: LRS13_22935.
  L-Selenomethionine <=> Methaneselenol. L-Selenomethionine + H2O <=> Methaneselenol + Ammonia + 2-Oxobutanoate (R04770, EC 4.4.1.1). Catalysed by cystathionine gamma-lyase: LRS13_22425.
  L-Selenomethionine <=> Selenomethionyl-tRNA(Met). ATP + L-Selenomethionine + tRNA(Met) <=> AMP + Diphosphate + Selenomethionyl-tRNA(Met) (R04773, EC 6.1.1.10). Catalysed by methionyl-tRNA synthetase: metG (LRS13_09990).
  D-Urobilinogen <=> Bilirubin beta-diglucuronide. Bilirubin beta-diglucuronide + 2 H2O + 3 Reduced acceptor <=> D-Urobilinogen + 2 D-Glucuronate + 3 Acceptor (R04979, EC 3.2.1.31). Catalysed by beta-glucuronidase: LRS13_02710, LRS13_10105.
  2',3'-Cyclic GMP <=> Guanosine 3'-phosphate. 2',3'-Cyclic GMP + H2O <=> Guanosine 3'-phosphate (R05135, EC 3.1.4.16). Catalysed by 2',3'-cyclic-nucleotide 2'-phosphodiesterase: LRS13_03785.
  Guanosine 3'-phosphate <=> Guanosine. Guanosine 3'-phosphate + H2O <=> Guanosine + Orthophosphate (R02148, EC 3.1.3.6). Catalysed by 5'/3'-nucleotidase: surE.
  trans-3-Chloroacrylic acid <=> trans-3-Chloroallyl aldehyde. trans-3-Chloroallyl aldehyde + H2O <=> trans-3-Chloroacrylic acid + 2 H+ (R05237, EC 1.2.1.3). Catalysed by aldehyde dehydrogenase (NAD+): LRS13_14500.
  trans-3-Chloroallyl aldehyde <=> trans-3-Chloro-2-propene-1-ol. trans-3-Chloro-2-propene-1-ol + NAD+ <=> trans-3-Chloroallyl aldehyde + NADH + H+ (R05233, EC 1.1.1.1). Catalysed by S-(hydroxymethyl)glutathione dehydrogenase / alcohol dehydrogenase: LRS13_11275; alcohol dehydrogenase, propanol-preferring: LRS13_15520.
  trans-3-Chloro-2-propene-1-ol <=> trans-1,3-Dichloropropene. trans-1,3-Dichloropropene + H2O <=> trans-3-Chloro-2-propene-1-ol + Hydrochloric acid (R05367, EC 3.8.1.5). Catalysed by haloalkane dehalogenase: LRS13_07780, LRS13_13565.
  cis-3-Chloroacrylic acid <=> cis-3-Chloroallyl aldehyde. cis-3-Chloroallyl aldehyde + H2O <=> cis-3-Chloroacrylic acid + 2 H+ (R05238, EC 1.2.1.3). Catalysed by aldehyde dehydrogenase (NAD+): LRS13_14500.
  cis-3-Chloroallyl aldehyde <=> cis-3-Chloro-2-propene-1-ol. cis-3-Chloro-2-propene-1-ol + NAD+ <=> cis-3-Chloroallyl aldehyde + NADH + H+ (R05234, EC 1.1.1.1). Catalysed by S-(hydroxymethyl)glutathione dehydrogenase / alcohol dehydrogenase: LRS13_11275; alcohol dehydrogenase, propanol-preferring: LRS13_15520.
  cis-3-Chloro-2-propene-1-ol <=> cis-1,3-Dichloropropene. cis-1,3-Dichloropropene + H2O <=> cis-3-Chloro-2-propene-1-ol + Hydrochloric acid (R05368, EC 3.8.1.5). Catalysed by haloalkane dehalogenase: LRS13_07780, LRS13_13565.
  Chloroacetic acid <=> Chloroacetaldehyde. Chloroacetaldehyde + NAD+ + H2O <=> Chloroacetic acid + NADH + H+ (R05286, EC 1.2.1.3). Catalysed by aldehyde dehydrogenase (NAD+): LRS13_14500.
  2-Chloroethanol <=> 1,2-Dichloroethane. 1,2-Dichloroethane + H2O <=> 2-Chloroethanol + Hydrochloric acid (R05284, EC 3.8.1.5). Catalysed by haloalkane dehalogenase: LRS13_07780, LRS13_13565.
  Chloroacetic acid <=> Glycolate. Chloroacetic acid + H2O <=> Glycolate + Hydrochloric acid (R05287, EC 3.8.1.2). Catalysed by 2-haloacid dehalogenase: LRS13_01260.
  2-Chloromaleylacetate <=> 2-Maleylacetate. 2-Chloromaleylacetate + NADH <=> 2-Maleylacetate + NAD+ + Cl- (R05355, EC 1.3.1.32). Catalysed by maleylacetate reductase: LRS13_13720.
  4-Chlorocatechol <=> 5-Chloro-2-hydroxymuconic semialdehyde. 4-Chlorocatechol + Oxygen <=> 5-Chloro-2-hydroxymuconic semialdehyde (R05406, EC 1.13.11.2). Catalysed by catechol 2,3-dioxygenase: LRS13_23415.
  Biuret <=> Urea-1-carboxylate. Biuret + H2O <=> Urea-1-carboxylate + Ammonia (R05563, EC 3.5.1.84). Catalysed by biuret amidohydrolase: LRS13_10965.
  Cobalt-precorrin 3 <=> Cobalt-precorrin 4. Cobalt-precorrin 3 + S-Adenosyl-L-methionine <=> Cobalt-precorrin 4 + S-Adenosyl-L-homocysteine (R05809, EC 2.1.1.131). Catalysed by precorrin-2 C20-methyltransferase / precorrin-3B C17-methyltransferase: LRS13_22405.
  L-Allothreonine <=> Glycine. L-Allothreonine <=> Glycine + Acetaldehyde (R06171, EC 4.1.2.48). Catalysed by threonine aldolase: LRS13_17480.
  Linamarin <=> Acetone cyanohydrin. Linamarin + H2O <=> Acetone cyanohydrin + beta-D-Glucose (R10040, EC 3.2.1.21). Catalysed by beta-glucosidase: LRS13_02425.
  (S)-2-Aminobutanoate <=> 2-Oxobutanoate. (S)-2-Aminobutanoate + 2-Oxoglutarate <=> 2-Oxobutanoate + L-Glutamate (R10991, EC 2.6.1.42). Catalysed by branched-chain amino acid aminotransferase: LRS13_03660, LRS13_16565.
  H. pylori KDO2-lipid IVA <=> Stearoyl-KDO2-lipid IVA. Octadecanoyl-[acyl-carrier protein] + H. pylori KDO2-lipid IVA <=> Stearoyl-KDO2-lipid IVA + Acyl-carrier protein (R12193, EC 2.3.1.-). Catalysed by Kdo2-lipid IVA lauroyltransferase/acyltransferase: LRS13_05770.
  Acyl-[acyl-carrier protein] <=> Acyl phosphate. Acyl-[acyl-carrier protein] + Orthophosphate <=> Acyl phosphate + Acyl-carrier protein (R12240, EC 2.3.1.274). Catalysed by phosphate acyltransferase: LRS13_15540.
  Daidzin <=> Daidzein. Daidzin + H2O <=> Daidzein + beta-D-Glucose (R13051, EC 3.2.1.21). Catalysed by beta-glucosidase: LRS13_02425.
  Triuret <=> 1-Carboxybiuret. Triuret + H2O <=> 1-Carboxybiuret + Ammonia (R13636, EC 3.5.2.-). Catalysed by triuret hydrolase: LRS13_09015.
  Acyl-[acyl-carrier protein] + Malonyl-[acyl-carrier protein] <=> 3-Oxoacyl-[acyl-carrier protein] + CO2 + Acyl-carrier protein (R02768, EC 2.3.1.179). Catalysed by 3-oxoacyl-[acyl-carrier-protein] synthase II: LRS13_05875, LRS13_06695.
  1,3,4,6-Tetrachloro-1,4-cyclohexadiene + H2O <=> 2,4,5-Trichloro-2,5-cyclohexadiene-1-ol + Hydrochloric acid (R05369, EC 3.8.1.5). Catalysed by haloalkane dehalogenase: LRS13_07780, LRS13_13565.
  2,4,5-Trichloro-2,5-cyclohexadiene-1-ol + H2O <=> 2,5-Dichloro-2,5-cyclohexadiene-1,4-diol + Hydrochloric acid (R05370, EC 3.8.1.5). Catalysed by haloalkane dehalogenase: LRS13_07780, LRS13_13565.

Other genes on the map
  LRS13_09785: acyl-CoA desaturase [K00507; EC 1.14.19.1]
  LRS13_09790: acyl-CoA desaturase [K00507; EC 1.14.19.1]
  LRS13_23260: fatty acid desaturase [K00507; EC 1.14.19.1]
  atpB (LRS13_12085): F0F1 ATP synthase subunit [K02108]
  atpF (LRS13_12095): F0F1 ATP synthase subunit [K02109]
  atpE (LRS13_12090): ATP synthase F0 subunit [K02110]
  atpA (LRS13_12105): F0F1 ATP synthase subunit alpha [K02111; EC 7.1.2.2, 7.2.2.1]
  atpD (LRS13_12115): F0F1 ATP synthase subunit beta [K02112; EC 7.1.2.2, 7.2.2.1]
  atpH (LRS13_12100): ATP synthase F1 subunit delta [K02113]
  atpC (LRS13_12120): ATP synthase F1 subunit epsilon [K02114]
  atpG (LRS13_12110): ATP synthase F1 subunit gamma [K02115]
  ctaD (LRS13_21000): cytochrome c oxidase subunit I [K02274; EC 7.1.1.9]
  ctaD (LRS13_21030): cytochrome c oxidase subunit I [K02274; EC 7.1.1.9]
  coxB (LRS13_20995): cytochrome c oxidase subunit II [K02275; EC 7.1.1.9]
  coxB (LRS13_21025): cytochrome c oxidase subunit II [K02275; EC 7.1.1.9]
  LRS13_21040: heme-copper oxidase subunit III [K02276; EC 7.1.1.9]
  LRS13_15045: penicillin-binding protein 2 [K03587; EC 3.4.16.4]
  LRS13_19670: NAD(P)/FAD-dependent oxidoreductase [K03885; EC 1.6.5.9]
  LRS13_03730: cytochrome b N-terminal domain-containing protein [K03887; EC 7.1.1.8]
  LRS13_03725: c-type cytochrome [K03888; EC 7.1.1.8]
  LRS13_03990: penicillin-binding protein 2 [K05364]
  mrdA (LRS13_20215): penicillin-binding protein 2 [K05515; EC 3.4.16.4]
  LRS13_21270: D-alanyl-D-alanine carboxypeptidase [K07258; EC 3.4.16.4]
  dacB (LRS13_23805): D-alanyl-D-alanine carboxypeptidase/D-alanyl-D-alanine-endopeptidase [K07259; EC 3.4.16.4, 3.4.21.-]
  LRS13_10845: acyl-CoA desaturase [K22769; EC 1.14.19.-]
  LRS13_10850: ferredoxin reductase [K22770]

Modules complete in this genome
  Lysine biosynthesis, DAP aminotransferase pathway, aspartate => lysine (M00527)
  Cysteine biosynthesis, serine => cysteine (M00021)
  Shikimate pathway, phosphoenolpyruvate + erythrose-4P => chorismate (M00022)
  Tryptophan biosynthesis, chorismate => tryptophan (M00023)
  Ornithine biosynthesis, glutamate => ornithine (M00028)
  De novo purine biosynthesis, PRPP + glutamine => IMP (M00048)
  Adenine ribonucleotide biosynthesis, IMP => ADP,ATP (M00049)
  Guanine ribonucleotide biosynthesis, IMP => GDP,GTP (M00050)
  Pyrimidine ribonucleotide biosynthesis, UMP => UDP/UTP,CDP/CTP (M00052)
  beta-Oxidation, acyl-CoA synthesis (M00086)
  Glycolysis, core module involving three-carbon compounds (M00002)
  Gluconeogenesis, oxaloacetate => fructose-6P (M00003)
  Pentose phosphate pathway (Pentose phosphate cycle) (M00004)
  PRPP biosynthesis, ribose-5P => PRPP (M00005)
  Pentose phosphate pathway, oxidative phase, glucose-6P => ribulose-5P (M00006)
  Glycolysis (Embden-Meyerhof pathway), glucose => pyruvate (M00001)
  NAD biosynthesis, aspartate => quinolinate => NAD (M00115)
  Pentose phosphate pathway, non-oxidative phase, fructose-6P => ribose-5P (M00007)
  Proline biosynthesis, glutamate => proline (M00015)
  Lysine biosynthesis, succinyl-DAP pathway, aspartate => lysine (M00016)
  Threonine biosynthesis, aspartate => homoserine => threonine (M00018)
  Coenzyme A biosynthesis, pantothenate => CoA (M00120)
  Cytochrome c oxidase, prokaryotes (M00155)
  Glycine cleavage system (M00621)
  Assimilatory nitrate reduction, nitrate => ammonia (M00531)
  F-type ATPase, prokaryotes and chloroplasts (M00157)
  Leucine biosynthesis, 2-oxoisovalerate => 2-oxoisocaproate (M00432)
  Pyruvate oxidation, pyruvate => acetyl-CoA (M00307)
  beta-Oxidation (M00087)
  Arginine biosynthesis, ornithine => arginine (M00844)
  dTDP-L-Rha biosynthesis, Glc-1P => dTDP-L-Rha (M00793)
  Lipoic acid biosynthesis, plants and bacteria, octanoyl-ACP => dihydrolipoyl-E2/H (M00881)
  Proline degradation, proline => glutamate (M00970)
  UDP-GlcNAc biosynthesis, prokaryotes, Fru-6P => UDP-GlcNAc (M00909)
  Pyridoxal phosphate biosynthesis, R5P + glyceraldehyde-3P + glutamine => pyridoxal-P (M00916)
  UDP-MurNAc biosynthesis, Fru-6P => UDP-MurNAc (M00995)
  UDP-Galf biosynthesis, UDP-Glc => UDP-Galf (M01004)
  GDP-Man biosynthesis, Fru-6P => GDP-Man (M01000)

Related pathways
  Glycolysis / Gluconeogenesis; Citrate cycle (TCA cycle); Pentose phosphate pathway; Pentose and glucuronate interconversions; Fructose and mannose metabolism; Galactose metabolism; Ascorbate and aldarate metabolism; Fatty acid biosynthesis; Fatty acid degradation; Mycolic acid biosynthesis; Ubiquinone and other terpenoid-quinone biosynthesis; Oxidative phosphorylation; Arginine biosynthesis; Purine metabolism; Pyrimidine metabolism; Alanine, aspartate and glutamate metabolism; Glycine, serine and threonine metabolism; Monobactam biosynthesis; Cysteine and methionine metabolism; Valine, leucine and isoleucine degradation; Valine, leucine and isoleucine biosynthesis; Lysine biosynthesis; Lysine degradation; Arginine and proline metabolism; Carbapenem biosynthesis; Histidine metabolism; Tyrosine metabolism; Phenylalanine metabolism; Chlorocyclohexane and chlorobenzene degradation; Benzoate degradation; Tryptophan metabolism; Phenylalanine, tyrosine and tryptophan biosynthesis; Novobiocin biosynthesis; Phenazine biosynthesis; beta-Alanine metabolism; Taurine and hypotaurine metabolism; Selenocompound metabolism; Cyanoamino acid metabolism; D-Amino acid metabolism; Glutathione metabolism; Starch and sucrose metabolism; Amino sugar and nucleotide sugar metabolism; Streptomycin biosynthesis; Polyketide sugar unit biosynthesis; Acarbose and validamycin biosynthesis; Lipopolysaccharide biosynthesis; O-Antigen nucleotide sugar biosynthesis; O-Antigen repeat unit biosynthesis; Exopolysaccharide biosynthesis; Peptidoglycan biosynthesis; Teichoic acid biosynthesis; Glycerolipid metabolism; Inositol phosphate metabolism; Glycerophospholipid metabolism; Arabinogalactan biosynthesis - Mycobacterium; Sphingolipid metabolism; Pyruvate metabolism; Xylene degradation; Toluene degradation; Chloroalkane and chloroalkene degradation; Naphthalene degradation; Aminobenzoate degradation; Glyoxylate and dicarboxylate metabolism; Propanoate metabolism; Styrene degradation; Butanoate metabolism; C5-Branched dibasic acid metabolism; One carbon pool by folate; Methane metabolism; Carbon fixation by Calvin cycle; Other carbon fixation pathways; Thiamine metabolism; Riboflavin metabolism; Vitamin B6 metabolism; Nicotinate and nicotinamide metabolism; Pantothenate and CoA biosynthesis; Biotin metabolism; Lipoic acid metabolism; Folate biosynthesis; Atrazine degradation; Porphyrin metabolism; Terpenoid backbone biosynthesis; Limonene degradation; Carotenoid biosynthesis; Pinene, camphor and geraniol degradation; Nitrogen metabolism; Sulfur metabolism; Caprolactam degradation; Degradation of flavonoids; Biosynthesis of various plant secondary metabolites; Biosynthesis of unsaturated fatty acids; Biosynthesis of vancomycin group antibiotics
